Pathway: 2-Oxocarboxylic acid metabolism - Prescottella defluvii
KEGG pathway pdef01210
Organism: Prescottella defluvii (Prokaryotes > Bacteria > Actinomycetota > Prescottella)
Genes are placed on KEGG's reference pathway by orthology. The organism may not use every step.
Only part of this genome's gene assignments is listed here.
Class: Pathway map

2-Oxocarboxylic acids, also called 2-oxo acids and alpha-keto acids, are the most elementary set of metabolites that includes pyruvate (2-oxopropanoate), 2-oxobutanoate, oxaloacetate (2-oxosuccinate) and 2-oxoglutarate. This diagram illustrates the architecture of chain extension and modification reaction modules for 2-oxocarboxylic acids. The chain extension module RM001 is a tricarboxylic pathway where acetyl-CoA derived carbon is used to extend the chain length by one. The chain modification modules RM002 (including RM032) and RM033, together with a reductive amination step (RC00006 or RC00036), generate basic and branched-chain amino acids, respectively. The modification module RM030 is used in the biosynthesis of glucosinolates, a class of plant secondary metabolites, for conversion to oxime followed by addition of thio-glucose moiety. Furthermore, the chain extension from 2-oxoadipate to 2-oxosuberate is followed by coenzyme B biosynthesis in methonogenic archaea.

Valine/isoleucine biosynthesis, pyruvate => valine / 2-oxobutanoate => isoleucine (module M00019, partly present):
Step 1: Pyruvate => (S)-2-Acetolactate. (S)-2-Acetolactate + CO2 <=> 2 Pyruvate (R00226, EC 2.2.1.6). Catalysed by acetolactate synthase I/II/III large subunit: P9209_13080; acetolactate synthase I/III small subunit: ilvN (P9209_13085).
Step 2: (S)-2-Acetolactate => 3-Hydroxy-3-methyl-2-oxobutanoic acid. Reaction R05071.
Step 3: 3-Hydroxy-3-methyl-2-oxobutanoic acid => (R)-2,3-Dihydroxy-3-methylbutanoate. Reaction R04440.
Step 4: (R)-2,3-Dihydroxy-3-methylbutanoate => 3-Methyl-2-oxobutanoic acid. (R)-2,3-Dihydroxy-3-methylbutanoate <=> 3-Methyl-2-oxobutanoic acid + H2O (R04441, EC 4.2.1.9). Catalysed by dihydroxy-acid dehydratase: ilvD (P9209_06115), ilvD (P9209_13070).
Step 5: 3-Methyl-2-oxobutanoic acid <=> L-Valine. L-Valine + 2-Oxoglutarate <=> 3-Methyl-2-oxobutanoic acid + L-Glutamate (R01214, EC 2.6.1.42). Catalysed by branched-chain amino acid aminotransferase: P9209_08435, P9209_15055.
Step 6: New starting compound: 2-Oxobutanoate => (S)-2-Aceto-2-hydroxybutanoate. Pyruvate + 2-Oxobutanoate <=> (S)-2-Aceto-2-hydroxybutanoate + CO2 (R08648, EC 2.2.1.6). Catalysed by acetolactate synthase I/II/III large subunit: P9209_13080; acetolactate synthase I/III small subunit: ilvN.
Step 7: (S)-2-Aceto-2-hydroxybutanoate => (R)-3-Hydroxy-3-methyl-2-oxopentanoate. Reaction R05069.
Step 8: (R)-3-Hydroxy-3-methyl-2-oxopentanoate => (R)-2,3-Dihydroxy-3-methylpentanoate. Reaction R05068.
Step 9: (R)-2,3-Dihydroxy-3-methylpentanoate => (S)-3-Methyl-2-oxopentanoic acid. (R)-2,3-Dihydroxy-3-methylpentanoate <=> (S)-3-Methyl-2-oxopentanoic acid + H2O (R05070, EC 4.2.1.9). Catalysed by dihydroxy-acid dehydratase: ilvD.
Step 10: (S)-3-Methyl-2-oxopentanoic acid <=> L-Isoleucine. L-Isoleucine + 2-Oxoglutarate <=> (S)-3-Methyl-2-oxopentanoic acid + L-Glutamate (R02199, EC 2.6.1.42). Catalysed by branched-chain amino acid aminotransferase: P9209_08435, P9209_15055.

Citrate cycle, first carbon oxidation, oxaloacetate => 2-oxoglutarate (module M00010, partly present):
Step 1: Oxaloacetate + Acetyl-CoA => Citrate. Citrate + CoA <=> Acetyl-CoA + H2O + Oxaloacetate (R00351, EC 2.3.3.1). Catalysed by citrate synthase: P9209_27310.
Step 2: Citrate => Isocitrate. Reaction R01325 then R01900 or R01324.
Step 3: Isocitrate => 2-Oxoglutarate. Isocitrate + NADP+ <=> Oxalosuccinate + NADPH + H+ (R01899, EC 1.1.1.42). Catalysed by isocitrate dehydrogenase: P9209_11400. Then: Oxalosuccinate <=> 2-Oxoglutarate + CO2 (R00268, EC 1.1.1.42). Catalysed by isocitrate dehydrogenase: P9209_11400. Alternatively: Isocitrate + NADP+ <=> 2-Oxoglutarate + CO2 + NADPH + H+ (R00267, EC 1.1.1.42). Catalysed by isocitrate dehydrogenase: P9209_11400.

Leucine biosynthesis, 2-oxoisovalerate => 2-oxoisocaproate (module M00432, partly present):
Step 1: 3-Methyl-2-oxobutanoic acid + Acetyl-CoA => alpha-Isopropylmalate. alpha-Isopropylmalate + CoA <=> Acetyl-CoA + 3-Methyl-2-oxobutanoic acid + H2O (R01213, EC 2.3.3.13). Catalysed by 2-isopropylmalate synthase: leuA (P9209_00720).
Step 2: alpha-Isopropylmalate => (2R,3S)-3-Isopropylmalate. alpha-Isopropylmalate <=> 2-Isopropylmaleate + H2O (R03968, EC 4.2.1.33). Catalysed by 3-isopropylmalate/(R)-2-methylmalate dehydratase small subunit: leuD (P9209_13155). Then: (2R,3S)-3-Isopropylmalate <=> 2-Isopropylmaleate + H2O (R04001, EC 4.2.1.33). Catalysed by 3-isopropylmalate/(R)-2-methylmalate dehydratase small subunit: leuD.
Step 3: (2R,3S)-3-Isopropylmalate => 4-Methyl-2-oxopentanoate. (2R,3S)-3-Isopropylmalate + NAD+ <=> (2S)-2-Isopropyl-3-oxosuccinate + NADH + H+ (R04426, EC 1.1.1.85). Catalysed by 3-isopropylmalate dehydrogenase: P9209_13100. Then: 4-Methyl-2-oxopentanoate + CO2 <=> (2S)-2-Isopropyl-3-oxosuccinate (R01652). Non-enzymatic.

Further reactions:
  N-Acetyl-L-glutamate 5-semialdehyde => N-Acetylornithine. N-Acetylornithine + 2-Oxoglutarate <=> N-Acetyl-L-glutamate 5-semialdehyde + L-Glutamate (R02283, EC 2.6.1.11). Catalysed by acetylornithine/N-succinyldiaminopimelate aminotransferase: P9209_17845.
  (R)-2-Methylmalate => 2-Methylmaleate. (R)-2-Methylmalate <=> 2-Methylmaleate + H2O (R03896, EC 4.2.1.35). Catalysed by 3-isopropylmalate/(R)-2-methylmalate dehydratase small subunit: leuD.
  2-Methylmaleate => D-erythro-3-Methylmalate. 2-Methylmaleate + H2O <=> D-erythro-3-Methylmalate (R03898, EC 4.2.1.35). Catalysed by 3-isopropylmalate/(R)-2-methylmalate dehydratase small subunit: leuD.
  D-erythro-3-Methylmalate => 2-Oxobutanoate. 2-Oxobutanoate + CO2 + NADH + H+ <=> D-erythro-3-Methylmalate + NAD+ (R00994, EC 1.1.1.85). Catalysed by 3-isopropylmalate dehydrogenase: P9209_13100.
  4-Phospho-L-aspartate => L-Aspartate 4-semialdehyde. L-Aspartate 4-semialdehyde + Orthophosphate + NADP+ <=> 4-Phospho-L-aspartate + NADPH + H+ (R02291, EC 1.2.1.11). Catalysed by aspartate-semialdehyde dehydrogenase: P9209_00620.
  L-Aspartate 4-semialdehyde => L-2,4-Diaminobutanoate. L-Glutamate + L-Aspartate 4-semialdehyde <=> 2-Oxoglutarate + L-2,4-Diaminobutanoate (R06977, EC 2.6.1.76). Catalysed by diaminobutyrate-2-oxoglutarate transaminase: ectB (P9209_14240).
  2-Oxoglutarate => Succinyl-CoA. 2-Oxoglutarate + CoA + NAD+ <=> Succinyl-CoA + CO2 + NADH + H+ (R08549, EC 1.2.1.105). Catalysed by dihydrolipoyl dehydrogenase: lpdA (P9209_08940).
  2-Oxoadipate => Glutaryl-CoA. 2-Oxoadipate + CoA + NAD+ <=> Glutaryl-CoA + CO2 + NADH + H+ (R01933, EC 1.2.1.-). Catalysed by dihydrolipoyl dehydrogenase: lpdA.
  Pyruvate => Acetyl-CoA. Pyruvate + CoA + NAD+ <=> Acetyl-CoA + CO2 + NADH + H+ (R00209, EC 1.2.1.104). Catalysed by pyruvate dehydrogenase E1 component subunit alpha: pdhA (P9209_01270); dihydrolipoyl dehydrogenase: lpdA.
  3-Methyl-2-oxobutanoic acid => 2-Methylpropanoyl-CoA. 3-Methyl-2-oxobutanoic acid + CoA + NAD+ <=> 2-Methylpropanoyl-CoA + CO2 + NADH + H+ (R01210, EC 1.2.1.25). Catalysed by dihydrolipoyl dehydrogenase: lpdA.
  2-Oxobutanoate <=> (S)-2-Aminobutanoate. (S)-2-Aminobutanoate + 2-Oxoglutarate <=> 2-Oxobutanoate + L-Glutamate (R10991, EC 2.6.1.42). Catalysed by branched-chain amino acid aminotransferase: P9209_08435, P9209_15055.
  (S)-3-Methyl-2-oxopentanoic acid => (S)-2-Methylbutanoyl-CoA. (S)-3-Methyl-2-oxopentanoic acid + CoA + NAD+ <=> (S)-2-Methylbutanoyl-CoA + CO2 + NADH + H+ (R03171, EC 1.2.1.25). Catalysed by dihydrolipoyl dehydrogenase: lpdA.
  alpha-Isopropylmalate => (2R,3S)-3-Isopropylmalate. (2R,3S)-3-Isopropylmalate <=> alpha-Isopropylmalate (R10170, EC 4.2.1.33). Catalysed by 3-isopropylmalate/(R)-2-methylmalate dehydratase small subunit: leuD.
  (2R,3S)-3-Isopropylmalate => 4-Methyl-2-oxopentanoate. (2R,3S)-3-Isopropylmalate + NAD+ <=> 4-Methyl-2-oxopentanoate + CO2 + NADH + H+ (R10052, EC 1.1.1.85). Catalysed by 3-isopropylmalate dehydrogenase: P9209_13100.
  4-Methyl-2-oxopentanoate <=> L-Leucine. L-Leucine + 2-Oxoglutarate <=> 4-Methyl-2-oxopentanoate + L-Glutamate (R01090, EC 2.6.1.42). Catalysed by branched-chain amino acid aminotransferase: P9209_08435, P9209_15055.
  4-Methyl-2-oxopentanoate => 3-Methylbutanoyl-CoA. 4-Methyl-2-oxopentanoate + CoA + NAD+ <=> 3-Methylbutanoyl-CoA + CO2 + NADH + H+ (R01651, EC 1.2.1.25). Catalysed by dihydrolipoyl dehydrogenase: lpdA.
  Links 2-Oxo-5-methylthiopentanoic acid and Homomethionine. 2-Oxo-5-methylthiopentanoic acid + L-Amino acid <=> Homomethionine + 2-Oxo acid (R08622, EC 2.6.1.-). Catalysed by branched-chain amino acid aminotransferase: P9209_08435, P9209_15055.
  Links 2-Oxo-6-methylthiohexanoic acid and Dihomomethionine. 2-Oxo-6-methylthiohexanoic acid + L-Amino acid <=> Dihomomethionine + 2-Oxo acid (R08626, EC 2.6.1.-). Catalysed by branched-chain amino acid aminotransferase: P9209_08435, P9209_15055.
